Generic genome-scale metabolic model of Homo sapiens (QuantitativeBiology/ai-hackathon-humangem), a genome-scale metabolic model of Homo sapiens: subsystems with one or two reactions

Alkaloids biosynthesis
1. Ecgonine Isomerase, Endoplasmatic Reticulum
   ecgonine ⇌ Pseudoecgonine  (endoplasmic reticulum)
   Evidence: PMID 8572717
2. pseudoecgonine-CoA transferase, endoplasmatic reticulum
   ATP + CoA + H+ + Pseudoecgonine → AMP + PPi + pseudoecgonyl-CoA  (endoplasmic reticulum)
   Evidence: PMID 8572717

Vitamin C metabolism
1. D-Glucuronolactone:NAD+ Oxidoreductase, Mitochondrial, EC 1.2.1.88
   D-glucurono-6,3-lactone + 2 H2O + NAD+ → D-glucarate + 3 H+ + NADH  (mitochondria)
   Genes: ALDH2 or ALDH1B1 or ALDH4A1
   Evidence: PMID 3779687
2. prostaglandin-F synthase (monodehydroascorbate), EC 1.1.1.188
   monodehydroascorbate → dehydroascorbic acid + H+  (cytosol)
   Evidence: PMID 11160563

Fatty acid desaturation (odd-chain)
1. stearoyl-CoA 9-desaturase (heptadecanoyl-CoA), EC 1.14.19.1
   H+ + heptadecanoyl-CoA + NADPH + O2 → (10Z)-heptadecenoyl-CoA + 2 H2O + NADP+  (cytosol)
   Genes: SCD or SCD5
2. stearoyl-CoA 9-desaturase (heptadecanoyl-CoA), EC 1.14.19.1
   H+ + heptadecanoyl-CoA + NADPH + O2 → 9-heptadecenoyl-CoA + 2 H2O + NADP+  (cytosol)
   Genes: SCD or SCD5

Urea cycle
1. 4-aminobutanal to 1-pyrroline conversion
   4-aminobutanal ⇌ 1-pyrroline + H2O  (cytosol)
   Evidence: PMID 10047787, 7040832

Beta oxidation of odd-chain fatty acids (peroxisomal)
1. tricosanoyl-CoA oxidation
   10 CoA + 10 FAD + 10 H2O + 10 NAD+ + tricosanoyl-CoA → 10 acetyl-CoA + 10 FADH2 + 10 H+ + 10 NADH + propanoyl-CoA  (peroxisome)
   Evidence: PMID 16756494

Glyoxylate and dicarboxylate metabolism
1. hydrogen-peroxide:hydrogen-peroxide oxidoreductase, EC 1.11.1.6
   2 H2O2 → 2 H2O + O2  (peroxisome)
   Genes: CAT or ABTB2
   Evidence: PMID 12054464, 1657986

Vitamin B2 metabolism
1. FAD Diphosphatase, EC 3.6.1.-
   FAD + H2O → AMP + FMN + 2 H+  (extracellular)
   Genes: NT5E
   Evidence: PMID 36309091
2. Ferroxidase, EC 1.16.3.1
   4 Fe2+ + 4 H+ + O2 → 4 Fe3+ + 2 H2O  (cytosol)
   Genes: HEPH
   Note: https://books.google.se/books/about/Advanced_Nutrition_and_Human_Metabolism.html?id=6CBrPX8oIX8C Sareen S. Gropper, Jack L. Smith, James L. Groff (2009) Advanced nutrition and human metabolism, Wadsworth cengage learning, 5th edition, page 472-476.

Triacylglycerol synthesis
1. Acyl-DHAP Reductase, EC 1.1.1.101
   acylglycerone-phosphate + H+ + NADPH → NADP+ + lysophosphatidic acid  (peroxisome)
   Evidence: PMID 23026158, 15376627

Hippurate metabolism
1. benzoyl-CoA Formation
   ATP + benzoate + CoA → AMP + PPi + benzoyl-CoA  (mitochondria)
   Evidence: PMID 20849615, 23342949
2. Hippurate (Benzoylglycinate) Formation
   glycine + benzoyl-CoA → CoA + H+ + hippurate  (mitochondria)
   Evidence: PMID 20849615, 23342949

octane oxidation
1. MAR20017, EC 1.2.1.3, 1.2.1.48, 1.2.1.5
   H2O + NAD+ + octanal → 2 H+ + NADH + octanoic acid  (cytosol)
   Genes: ALDH3B2 or ALDH3B2 or ALDH3B1 or ALDH3A2
2. MAR20061, EC 1.2.1.3, 1.2.1.48, 1.2.1.5
   H2O + NAD+ + octanal → 2 H+ + NADH + octanoic acid  (endoplasmic reticulum)
   Genes: ALDH3A2

Toluene degradation
1. MAR20038, EC 1.2.1.7
   H2O + NADP+ + benzaldehyde → benzoate + 2 H+ + NADPH  (cytosol)
   Genes: ALDH3B1
2. MAR20039, EC 1.2.1.28
   H2O + NAD+ + benzaldehyde → benzoate + 2 H+ + NADH  (cytosol)
   Genes: ALDH3B1

Insect hormone biosynthesis
1. MAR20064, EC 1.2.1.94
   2-trans,6-trans-farnesal + H2O + NAD+ → 2 H+ + NADH + (2E,6E)-farnesoate  (endoplasmic reticulum)
   Genes: ALDH3A2
2. MAR20065, EC 1.2.1.94
   2-trans,6-trans-farnesal + H2O + NAD+ → 2 H+ + NADH + (2E,6E)-farnesoate  (cytosol)
   Genes: ALDH3A2

Fatty acid degradation
1. MAR20068, EC 1.1.1.-
   4-oxoretinol + NAD+ → H+ + NADH + all-trans-4-oxoretinal  (cytosol)
   Genes: ADH1B